Sulfur metabolism in an organism or community that the file does not name
Subsystem of AH_model (Danielmoraisg/Master-degree), a genome-scale metabolic model of an organism or community that the file does not name. It holds 4 reactions and 5 genes.

1. R02021 C3 (Thioredoxin+3'-Phosphoadenylylsulfate<=>Thioredoxindisulfide+Sulfite+Adenosine3',5'-bisphosphate), EC 1.8.4.8
   C00342_Thioredoxin + C00053_3'-Phosphoadenylyl sulfate <-> C00094_Sulfite + C00054_Adenosine 3',5'-bisphosphate + C00343_Thioredoxin disulfide  (cytoplasmic)
   Genes: MET16_KLULA_KLLA0B10692g

2. R00858 C3 (Sulfite+3NADPH+3H+=>Hydrogensulfide+3NADP++3H2O), EC 1.8.1.2
   3 C00005_NADPH + 3 C00080_H+ + C00094_Sulfite -> 3 C00001 + 3 C00006_NADP+ + C00283_Hydrogen sulfide  (cytoplasmic)
   Genes: MET10_KLULA_KLLA0D15983g and MET5_KLULA_KLLA0B03938g

3. R01285 C3 (Cystathionine+H2O<=>L-Homocysteine+NH3+Pyruvate), EC 4.4.1.8
   C00001 + C00542_Cystathionine <-> C00155_L-Homocysteine + C00014 + C00022_Pyruvate  (cytoplasmic)
   Genes: STR3_KLULA_KLLA0C17028g

4. R00508 C3 (3'-Phosphoadenylylsulfate+H2O=>Adenylylsulfate+Orthophosphate), EC 3.1.3.7
   C00001 + C00053_3'-Phosphoadenylyl sulfate -> C00009_Orthophosphate + C00224_Adenylyl sulfate  (cytoplasmic)
   Genes: HAL2_KLULA_KLLA0F24728g

Genes: MET10_KLULA_KLLA0D15983g, MET5_KLULA_KLLA0B03938g, STR3_KLULA_KLLA0C17028g, HAL2_KLULA_KLLA0F24728g, MET16_KLULA_KLLA0B10692g